One subsystem of NM10 (wtscott31/megasphaera-mjr8396c-gem), a genome-scale metabolic model of an organism or community that the file does not name: 5 reactions and 7 genes.

1. lactoyl-CoA:propanoate CoA-transferase, EC 2.8.3.1
   Propionate + Lactoyl-CoA ⇌ H+ + L-Lactate + Propionyl-CoA  (cytosol)
   Genes: (APHY01000020_1_60 or APHY01000027_1_10 or APHY01000058_1_12 or APHY01000059_1_7 or APHY01000077_1_7) and APHY01000027_1_11
   KEGG R01449; MetaNetX MNXR106999

2. Acetyl-CoA:propanoate CoA-transferase, EC 2.8.3.1
   Acetyl-CoA + Propionate ⇌ Acetate + Propionyl-CoA  (cytosol)
   Genes: (APHY01000020_1_60 or APHY01000027_1_10 or APHY01000058_1_12 or APHY01000059_1_7 or APHY01000077_1_7) and APHY01000027_1_11
   KEGG R00928; MetaNetX MNXR106755

3. rxn03798, EC 2.8.3.1
   Acetate + Lactoyl-CoA ⇌ H+ + L-Lactate + Acetyl-CoA  (cytosol)
   Genes: (APHY01000020_1_60 or APHY01000027_1_10 or APHY01000058_1_12 or APHY01000059_1_7 or APHY01000077_1_7) and APHY01000027_1_11
   KEGG R05508; MetaNetX MNXR109644

4. Propane-1,2-diol:NAD+ 1-oxidoreductase, EC 1.1.1.21
   NADP + 1,2-Propanediol ⇌ H+ + NADPH + Lactaldehyde  (cytosol)
   Genes: APHY01000019_1_7
   KEGG R02259, R02577; MetaNetX MNXR107414

5. Propane-1,2-diol:NAD+ 1-oxidoreductase, EC 1.1.1.21
   NADP + (2S)-propane-1,2-diol ⇌ H+ + NADPH + L-Lactaldehyde  (cytosol)
   Genes: APHY01000019_1_7

Genes: APHY01000020_1_60, APHY01000027_1_10, APHY01000058_1_12, APHY01000059_1_7, APHY01000077_1_7, APHY01000027_1_11, APHY01000019_1_7

Subsystem: 1,2-propanediol biosynthesis from lactate (engineered)